Pentose phosphate pathway in Limosilactobacillus coleohominis
Subsystem of Lactobacillus coleohominis 101-4-CHN (Tjmoutinho/Lactobacillus), a genome-scale metabolic model of Limosilactobacillus coleohominis. It holds 15 reactions and 18 genes.
The model file names no subsystems; reactions are grouped by the subsystem or pathway that their identifiers have in BiGG, VMH, KEGG or MetaCyc, so a group may be only a fragment of its pathway.

1. ATP:D-ribose 5-phosphotransferase (rxn00772_c), EC 2.7.1.15
   ATP + D-Ribose ⇌ ADP + H+ + ribose-5-phosphate  (cytosol)
   Genes: 575594_._3_._peg_._719 or 575594_._3_._peg_._720

2. ATP:D-ribose-5-phosphate diphosphotransferase (rxn00770_c), EC 2.7.6.1
   ATP + ribose-5-phosphate ⇌ AMP + H+ + PRPP  (cytosol)
   Genes: 575594_._3_._peg_._1452 or 575594_._3_._peg_._37

3. Sedoheptulose-7-phosphate:D-glyceraldehyde-3-phosphate glycolaldehyde transferase (rxn01200_c), EC 2.2.1.1
   Glyceraldehyde3-phosphate + Sedoheptulose7-phosphate ⇌ ribose-5-phosphate + D-Xylulose5-phosphate  (cytosol)
   Genes: 575594_._3_._peg_._364 or 575594_._3_._peg_._654

4. D-Ribose 1,5-phosphomutase (rxn00778_c), EC 5.4.2.2, 5.4.2.7
   Ribose 1-phosphate ⇌ ribose-5-phosphate  (cytosol)
   Genes: 575594_._3_._peg_._751

5. D-Ribulose-5-phosphate 3-epimerase (rxn01116_c), EC 5.1.3.1
   D-Ribulose5-phosphate ⇌ D-Xylulose5-phosphate  (cytosol)
   Genes: 575594_._3_._peg_._429

6. D-Xylulose 5-phosphate D-glyceraldehyde-3-phosphate-lyase (adding phosphate; acetyl-phosphate-forming) (rxn01187_c), EC 4.1.2.22, 4.1.2.9
   Phosphate + D-Xylulose5-phosphate → H2O + Glyceraldehyde3-phosphate + Acetylphosphate  (cytosol)
   Genes: 575594_._3_._peg_._650

7. sedoheptulose-7-phosphate:D-glyceraldehyde-3-phosphate glyceronetransferase (rxn01333_c), EC 2.2.1.2
   Glyceraldehyde3-phosphate + Sedoheptulose7-phosphate ⇌ D-fructose-6-phosphate + D-Erythrose4-phosphate  (cytosol)
   Genes: 575594_._3_._peg_._583

8. 2-deoxy-D-ribose-5-phosphate acetaldehyde-lyase (D-glyceraldehyde-3-phosphate-forming) (rxn00784_c), EC 4.1.2.4
   deoxyribose-5-phosphate ⇌ Acetaldehyde + Glyceraldehyde3-phosphate  (cytosol)
   Genes: 575594_._3_._peg_._1659 or 575594_._3_._peg_._717

9. ATP:2-dehydro-3-deoxy-D-gluconate 6-phosphotransferase (rxn01123_c), EC 2.7.1.178, 2.7.1.45
   ATP + 2-keto-3-deoxygluconate ⇌ ADP + H+ + 2-Keto-3-deoxy-6-phosphogluconate  (cytosol)
   Genes: 575594_._3_._peg_._1212

10. ATP:(R)-glycerate 2-phosphotransferase (rxn08647_c), EC 2.7.1.-, 2.7.1.165, 2.7.1.31
   ATP + Glycerate ⇌ ADP + H+ + 2-Phospho-D-glycerate  (cytosol)
   Genes: 575594_._3_._peg_._232

11. Deoxyribokinase (rxn01987_c), EC 2.7.1.15
   ADP + H+ + deoxyribose-5-phosphate ⇌ ATP + Thyminose  (cytosol)
   Genes: 575594_._3_._peg_._719 or 575594_._3_._peg_._720

12. ATP:D-Gluconate 6-phosphotransferase (rxn01275_c), EC 2.7.1.12
   ATP + GLCN ⇌ ADP + H+ + 6-Phospho-D-gluconate  (cytosol)
   Genes: 575594_._3_._peg_._630 or 575594_._3_._peg_._630

13. 6-Phospho-D-gluconate:NADP+ 2-oxidoreductase (decarboxylating) (rxn01115_c), EC 1.1.1.351, 1.1.1.44
   NADP + 6-Phospho-D-gluconate → NADPH + CO2 + D-Ribulose5-phosphate  (cytosol)
   Genes: 575594_._3_._peg_._675

14. beta-D-Glucose-6-phosphate:NADP+ 1-oxoreductase (rxn01975_c), EC 1.1.1.49
   NADP + beta-D-Glucose 6-phosphate ⇌ NADPH + H+ + 6-phospho-D-glucono-1-5-lactone  (cytosol)
   Genes: 575594_._3_._peg_._635

15. 6-Phospho-D-glucono-1,5-lactone lactonohydrolase (rxn01476_c), EC 3.1.1.31
   H2O + 6-phospho-D-glucono-1-5-lactone → H+ + 6-Phospho-D-gluconate  (cytosol)
   Genes: 575594_._3_._peg_._7

Genes: 575594_._3_._peg_._719, 575594_._3_._peg_._720, 575594_._3_._peg_._1212, 575594_._3_._peg_._429, 575594_._3_._peg_._232, 575594_._3_._peg_._7, 575594_._3_._peg_._583, 575594_._3_._peg_._1659, 575594_._3_._peg_._717, 575594_._3_._peg_._1452, 575594_._3_._peg_._37, 575594_._3_._peg_._675, 575594_._3_._peg_._650, 575594_._3_._peg_._364, 575594_._3_._peg_._654, 575594_._3_._peg_._630, 575594_._3_._peg_._635, 575594_._3_._peg_._751